Arginine and proline metabolism in Enterococcus faecium 2006 70 121
Subsystem of AGORA2 Enterococcus faecium 2006 70 121, a genome-scale metabolic model of Enterococcus faecium 2006 70 121, version 2.01. It holds 13 reactions and 16 genes.

1. 5-Aminopentanoate:lipoate oxidoreductase (cyclizing), EC 1.4.1.12, 1.21.4.1
   5-Aminopentanoate + Lipoate <-> dihydrolipoate + H+ + D-proline  (cytosol)
   Genes: SE1_RS17480 or (SE1_RS07525 or SE1_RS07520 or SE1_RS07500) or (SE1_RS07525 or SE1_RS07520 or SE1_RS07500)
   MetaNetX MNXR7652

2. 5-deoxyadenosine nuclosidase
   5-Deoxyadenosine + H2O -> 5-deoxyribose + Adenine  (cytosol)

3. Agmantine deiminase, EC 3.5.3.12
   agmatinium(2+) + H2O -> N-Carbamoylputrescine + Ammonium  (cytosol)
   Genes: SE1_RS11495
   MetaNetX MNXR81576

4. Arginine deiminase, EC 3.5.3.6
   L-arginine + H2O -> L-citrulline + Ammonium  (cytosol)
   Genes: SE1_RS06225
   MetaNetX MNXR81722

5. Carbamate kinase, EC 2.7.2.2
   ATP + CO2 + Ammonium <-> ADP + Carbamoyl phosphate + 2 H+  (cytosol)
   Genes: SE1_RS06235
   MetaNetX MNXR81878

6. L-Erythro-4-Hydroxyglutamate:2-Oxoglutarate Aminotransferase, EC 2.6.1.1
   2-Oxoglutarate + erythro-4-hydroxy-L-glutamate(1-) -> 4-hydroxy-2-oxoglutarate(2-) + L-glutamate  (cytosol)
   Genes: SE1_RS16645 or SE1_RS04405 or SE1_RS05210
   MetaNetX MNXR33771

7. glutamate 5-kinase, EC 2.7.2.11
   ATP + L-glutamate -> ADP + L-Glutamate 5-phosphate  (cytosol)
   Genes: 1157417.3.2337.peg
   MetaNetX MNXR32778

8. Glutamate-5-semialdehyde dehydrogenase, reversible, EC 1.2.1.41
   L-Glutamate 5-phosphate + H+ + NADPH <-> L-Glutamate 5-semialdehyde + NADP+ + phosphate  (cytosol)
   Genes: 1157417.3.2338.peg
   MetaNetX MNXR2454

9. ornithine transacetylase, EC 2.3.1.35
   N(2)-acetyl-L-ornithine + L-glutamate <-> N-acetyl-L-glutamate(2-) + Ornithine  (cytosol)
   Genes: 1157417.3.232_17.peg
   MetaNetX MNXR32051

10. ornithine cyclodeaminase, EC 4.3.1.12
   Ornithine -> Ammonium + L-proline  (cytosol)
   Genes: 1157417.3.285.peg
   MetaNetX MNXR83536

11. L-ProlineNADP+ 5-oxidoreductase, EC 1.5.1.2
   NADP+ + L-proline <-> 1-Pyrroline-5-carboxylate + 2 H+ + NADPH  (cytosol)
   Genes: SE1_RS14665
   MetaNetX MNXR7299

12. L-ProlineNAD+ 5-Oxidoreductase, EC 1.5.1.2, 1.5.99.8
   NAD+ + L-proline -> 1-Pyrroline-5-carboxylate + 2 H+ + NADH  (cytosol)
   Genes: SE1_RS14665
   Rhea 14108; KEGG R01248; MetaNetX MNXR102303

13. methylthioadenosine nucleosidase, EC 3.2.2.16
   5-Methylthioadenosine + H2O -> 5-Methylthio-D-ribose + Adenine  (cytosol)
   Genes: SE1_RS16745 and SE1_RS16745
   MetaNetX MNXR3638